Transport, Outer Membrane in an organism or community that the file does not name
Subsystem of iEC1364_W_unique_nar7glu (ivanmm25/FLYCOP_tools), a genome-scale metabolic model of an organism or community that the file does not name. It holds 46 reactions and 23 genes.
The model file names no subsystems; reactions are grouped by the subsystem or pathway that their identifiers have in BiGG, VMH, KEGG or MetaCyc, so a group may be only a fragment of its pathway.

- 1,4-alpha-D-glucan [extracellular space] → 1,4-alpha-D-glucan [periplasm]. 1,4-alpha-D-glucan transport via diffusion (extracellular to periplasm) irreversible (EC 2.4.1.161), encoded by ECW_m4400.
- N-Acetylneuraminate [extracellular space] ⇌ N-Acetylneuraminate [periplasm]. N-acetylneuraminate transport via diffusion (extracellular to periplasm), encoded by ECW_m4668 or ECW_m1039 or ECW_m2416.
- Adenosylcobalamin [extracellular space] + H+ [periplasm] → H+ [cytosol] + Adenosylcobalamin [periplasm]. Adenosylcobalimin transport via ton system (extermal), encoded by ECW_m4324 and ECW_m1344 and ECW_m3277 and ECW_m3278.
- Adenosine [extracellular space] ⇌ Adenosine [periplasm]. Adenosine transport via diffusion (extracellular to periplasm), encoded by ECW_m0480.
- H+ [periplasm] + Aerobactin minus Fe3 [periplasm] → H+ [cytosol] + Aerobactin minus Fe3 [extracellular space]. Aerobactin secretion (to extracellular), no gene assigned.
- Aerobactin [extracellular space] + H+ [periplasm] → H+ [cytosol] + Aerobactin [periplasm]. Aerobactin transport via ton system (extracellular), no gene assigned.
- Cobinamide [extracellular space] + H+ [periplasm] → H+ [cytosol] + Cobinamide [periplasm]. Cobinamide transport via ton system (extermal), encoded by ECW_m4324 and ECW_m1344 and ECW_m3277 and ECW_m3278.
- Cob(I)alamin [extracellular space] + H+ [periplasm] → H+ [cytosol] + Cob(I)alamin [periplasm]. Cob(1)alamin transport via ton system (extermal), encoded by ECW_m4324 and ECW_m1344 and ECW_m3277 and ECW_m3278.
- H+ [periplasm] + Chloramphenicol [periplasm] → Chloramphenicol [extracellular space] + H+ [cytosol]. Chloramphenicol transport via TolC system, encoded by (ECW_m0535 and ECW_m0534 and ECW_m3301) or (ECW_m0535 and ECW_m2689 and ECW_m3301).
- Deoxyadenosine [extracellular space] ⇌ Deoxyadenosine [periplasm]. Deoxyadenosine transport via diffusion (extracellular to periplasm), encoded by ECW_m0480.
- Coprogen [extracellular space] + H+ [periplasm] → H+ [cytosol] + Coprogen [periplasm]. Coprogen transport via ton system (extracellular), encoded by ECW_m1210 and ECW_m1344 and ECW_m3277 and ECW_m3278.
- Deoxycytidine [extracellular space] ⇌ Deoxycytidine [periplasm]. Deoxycytidine transport via diffusion (extracellular to periplasm), encoded by ECW_m0480.
- Dodecanoate (n-C12:0) [extracellular space] → Dodecanoate (n-C12:0) [periplasm]. Fatty acid (dodecanoate) transport via facilitated irreversible diffusion (extracellular to periplasm), encoded by ECW_m2532.
- Deoxyuridine [extracellular space] ⇌ Deoxyuridine [periplasm]. Deoxyuridine transport via diffusion (extracellular to periplasm), encoded by ECW_m0480.
- H+ [periplasm] + Doxorubicin [periplasm] → Doxorubicin [extracellular space] + H+ [cytosol]. Doxorubicin transport via TolC system, encoded by (ECW_m0535 and ECW_m0534 and ECW_m3301) or (ECW_m0535 and ECW_m2689 and ECW_m3301).
- Fe(III)hydroxamate [extracellular space] + H+ [periplasm] → H+ [cytosol] + Fe(III)hydroxamate [periplasm]. Fe(III)hydroxamine transport via ton system (extracellular), encoded by ECW_m0147 and ECW_m1344 and ECW_m3277 and ECW_m3278.
- Ferrichrome [extracellular space] + H+ [periplasm] → H+ [cytosol] + Ferrichrome [periplasm]. Ferrichrome transport via ton system (extracellular), encoded by ECW_m0147 and ECW_m1344 and ECW_m3277 and ECW_m3278.
- Ferric 2,3-dihydroxybenzoylserine [extracellular space] + H+ [periplasm] → H+ [cytosol] + Ferric 2,3-dihydroxybenzoylserine [periplasm]. Ferric 2,3-dihydroxybenzoylserine transport via ton system (extracellular), encoded by (ECW_m0861 and ECW_m1344 and ECW_m3277 and ECW_m3278) or (ECW_m2356 and ECW_m1344 and ECW_m3277 and ECW_m3278).
- Fe-enterobactin [extracellular space] + H+ [periplasm] → H+ [cytosol] + Fe-enterobactin [periplasm]. Fe-enterobactin transport via ton system (extracellular), encoded by ECW_m0638 and ECW_m1344 and ECW_m3277 and ECW_m3278.
- Generic ferrioxamine-Fe-III [extracellular space] + H+ [periplasm] → H+ [cytosol] + Generic ferrioxamine-Fe-III [periplasm]. Ferroxamine transport via ton system (extracellular), encoded by ECW_m0147 and ECW_m1344 and ECW_m3277 and ECW_m3278.
- H+ [periplasm] + Fusidic acid [periplasm] → H+ [cytosol] + Fusidic acid [extracellular space]. Fusidic acid transport via TolC system, encoded by (ECW_m0535 and ECW_m0534 and ECW_m3301) or (ECW_m0535 and ECW_m2689 and ECW_m3301).
- H+ [extracellular space] + Cu+ [cytosol] → Cu+ [extracellular space] + H+ [cytosol]. Copper transport out via proton antiport, encoded by ECW_m0624 and ECW_m0625 and ECW_m0626 and ECW_m0627.
- D-Glucose [extracellular space] → D-Glucose [periplasm]. Glucose transport via diffusion (extracellular to periplasm), encoded by ECW_m4400.
- Guanine [extracellular space] ⇌ Guanine [periplasm]. Guanine transport via diffusion (extracellular to periplasm), encoded by ECW_m0480.
- Hexadecanoate (n-C16:0) [extracellular space] → Hexadecanoate (n-C16:0) [periplasm]. Hexadecanoate transport via facilitated irreversible diffusion (extracellular to periplasm), encoded by ECW_m2532.
- Hexadecenoate (n-C16:1) [extracellular space] → Hexadecenoate (n-C16:1) [periplasm]. Hexadecenoate transport via facilitated irreversible diffusion (extracellular to periplasm), encoded by ECW_m2532.
- Inosine [extracellular space] ⇌ Inosine [periplasm]. Inosine transport via diffusion (extracellular to periplasm), encoded by ECW_m0480.
- Maltohexaose [extracellular space] → Maltohexaose [periplasm]. Maltohexaose transport via diffusion (extracellular to periplasm) irreversible, encoded by ECW_m4400.
- Maltopentaose [extracellular space] → Maltopentaose [periplasm]. MaltopentaoseMaltotriose transport via diffusion (extracellular to periplasm) irreversible, encoded by ECW_m4400.
- Maltotriose [extracellular space] → Maltotriose [periplasm]. Maltotriose transport via diffusion (extracellular to periplasm) irreversible, encoded by ECW_m4400.
- Maltotetraose [extracellular space] → Maltotetraose [periplasm]. MaltotetraoseMaltotriose transport via diffusion (extracellular to periplasm) irreversible, encoded by ECW_m4400.
- Maltose [extracellular space] → Maltose [periplasm]. MaltoseMaltotriose transport via diffusion (extracellular to periplasm) irreversible, encoded by ECW_m4400.
- H+ [periplasm] + Minocycline [periplasm] → H+ [cytosol] + Minocycline [extracellular space]. Minocycline transport via TolC system, encoded by (ECW_m0535 and ECW_m0534 and ECW_m3301) or (ECW_m0535 and ECW_m2689 and ECW_m3301).
- Myo-Inositol hexakisphosphate [extracellular space] → Myo-Inositol hexakisphosphate [periplasm]. Myo-inositol phosphate transport via diffusion (extracellular to periplasm), no gene assigned.
- Octadecanoate (n-C18:0) [extracellular space] → Octadecanoate (n-C18:0) [periplasm]. Octadecanoate transport via facilitated irreversible diffusion (extracellular to periplasm), encoded by ECW_m2532.
- Octadecenoate (n-C18:1) [extracellular space] → Octadecenoate (n-C18:1) [periplasm]. Octadecenoate (n-C18:1) transport via facilitated irreversible diffusion (extracellular to periplasm), encoded by ECW_m2532.
- Protoheme [periplasm] → Protoheme [extracellular space]. Protoheme transport irreversible out via diffusion (periplasm to extracellular), no gene assigned.
- Tetradecanoate (n-C14:0) [extracellular space] → Tetradecanoate (n-C14:0) [periplasm]. Tetradecanoate transport via facilitated irreversible diffusion (extracellular to periplasm), encoded by ECW_m2532.
- Tetradecenoate (n-C14:1) [extracellular space] → Tetradecenoate (n-C14:1) [periplasm]. Tetradecenoate transport via facilitated irreversible diffusion (extracellular to periplasm), encoded by ECW_m2532.
- H+ [periplasm] + Tetracycline [periplasm] → H+ [cytosol] + Tetracycline [extracellular space]. Tetracycline transport via TolC system, encoded by (ECW_m0535 and ECW_m0534 and ECW_m3301) or (ECW_m0535 and ECW_m2689 and ECW_m3301).
- Uridine [extracellular space] ⇌ Uridine [periplasm]. Uridine transport via diffusion (extracellular to periplasm), encoded by ECW_m0480.
- trans 4 Hydroxycinnamate p [periplasm] ⇌ trans 4 Hydroxycinnamate e [extracellular space]. T4HCINNM transport via diffusion extracellular to periplasm, no gene assigned.
- Novobiocin [extracellular space] ⇌ Novobiocin [periplasm]. Novobiocin transport via diffusion (extracellular to periplasm), spontaneous (no gene).
- H+ [periplasm] + Novobiocin [periplasm] → H+ [cytosol] + Novobiocin [extracellular space]. Novobiocin transport via TolC system, encoded by (ECW_m0535 and ECW_m0534 and ECW_m3301) or (ECW_m0535 and ECW_m2689 and ECW_m3301).
- Rifampin [extracellular space] ⇌ Rifampin [periplasm]. Rifampin transport via diffusion (extracellular to periplasm), spontaneous (no gene).
- H+ [periplasm] + Rifampin [periplasm] → H+ [cytosol] + Rifampin [extracellular space]. Rifampin transport via TolC system, encoded by (ECW_m0535 and ECW_m0534 and ECW_m3301) or (ECW_m0535 and ECW_m2689 and ECW_m3301).

Genes: ECW_m4400, ECW_m4668, ECW_m1039, ECW_m2416, ECW_m4324, ECW_m1344, ECW_m3277, ECW_m3278, ECW_m0480, ECW_m0535, ECW_m0534, ECW_m3301, ECW_m2689, ECW_m1210, ECW_m2532, ECW_m0147, ECW_m0861, ECW_m2356, ECW_m0638, ECW_m0624, ECW_m0625, ECW_m0626, ECW_m0627